Methane metabolism - Xanthomonas oryzae pv. oryzae MAFF 311018
KEGG pathway xom00680
Organism: Xanthomonas oryzae pv. oryzae MAFF 311018 (Prokaryotes > Bacteria > other Gammaproteobacteria > Xanthomonas)
Genes are placed on KEGG's reference pathway by orthology. The organism may not use every step.
Class: Metabolism > Energy metabolism

Methane is metabolized principally by methanotrophs and methanogens in the global carbon cycle. Methanotrophs consume methane as the only source of carbon, while methanogens produce methane as a metabolic byproduct. Methylotrophs, which are microorganisms that can obtain energy for growth by oxidizing one-carbon compounds, such as methanol and methane, are situated between methanotrophs and methanogens. Methanogens can obtain energy for growth by converting a limited number of substrates to methane under anaerobic conditions. Three types of methanogenic pathways are known: CO2 to methane, methanol to methane, and acetate to methane. Methanogens use 2-mercaptoethanesulfonate (CoM; coenzyme M) as the terminal methyl carrier in methanogenesis and have four enzymes for CoM biosynthesis. Coenzyme B-Coenzyme M heterodisulfide reductase (Hdr), requiring for the final reaction steps of methanogenic pathway, is divided into two types: cytoplasmic HdrABC in most methanogens and membrane-bound HdrED in Methanosarcina species. In methanotrophs and methyltrophs methane is oxidized to form formaldehyde, which is at the diverging point for further oxidation to CO2 for energy source and assimilation for biosynthesis. There are three pathways that convert formaldehyde to C2 or C3 compounds: serine pathway, ribulose monophosphate pathway, and xylulose monophosphate pathway. The first two pathways are found in prokaryotes and the third is found in yeast. As a special case of methylotrophs, various amines can be used as carbon sources in trimethylamine metabolism.

Serine biosynthesis, glycerate-3P => serine (module M00020, partly present)
1. 3-Phospho-D-glycerate => 3-Phosphonooxypyruvate. 3-Phospho-D-glycerate + NAD+ <=> 3-Phosphonooxypyruvate + NADH + H+ (R01513, EC 1.1.1.95). Catalysed by D-3-phosphoglycerate dehydrogenase / 2-oxoglutarate reductase: XOO2012, XOO4321.
2. 3-Phosphonooxypyruvate => O-Phospho-L-serine. O-Phospho-L-serine + 2-Oxoglutarate <=> 3-Phosphonooxypyruvate + L-Glutamate (R04173, EC 2.6.1.52). Catalysed by phosphoserine aminotransferase: XOO2268.
3. O-Phospho-L-serine => L-Serine. Reaction R00582. No gene is listed for this step.

Further reactions
- Glycine => L-Serine. 5,10-Methylenetetrahydrofolate + Glycine + H2O <=> Tetrahydrofolate + L-Serine (R00945, EC 2.1.2.1). Catalysed by glycine hydroxymethyltransferase: XOO3639.
- 2-Phospho-D-glycerate <=> Phosphoenolpyruvate. 2-Phospho-D-glycerate <=> Phosphoenolpyruvate + H2O (R00658, EC 4.2.1.11). Catalysed by enolase 1/2/3: XOO2814.
- Phosphoenolpyruvate => Oxaloacetate. Orthophosphate + Oxaloacetate <=> H2O + Phosphoenolpyruvate + CO2 (R00345, EC 4.1.1.31). Catalysed by phosphoenolpyruvate carboxylase: XOO3578.
- Oxaloacetate => (S)-Malate. (S)-Malate + NAD+ <=> Oxaloacetate + NADH + H+ (R00342, EC 1.1.1.37). Catalysed by malate dehydrogenase: XOO0886.
- Acetate <=> Acetyl-CoA. ATP + Acetate + CoA <=> AMP + Diphosphate + Acetyl-CoA (R00235, EC 6.2.1.1). Catalysed by acetyl-CoA synthetase: XOO4280.
- (2R)-3-Sulfolactate => 3-Sulfopyruvate. (2R)-3-Sulfolactate + NAD+ <=> 3-Sulfopyruvate + NADH + H+ (R07136, EC 1.1.1.37). Catalysed by malate dehydrogenase: XOO0886.
- Glycerone phosphate <=> D-Fructose 1,6-bisphosphate. D-Fructose 1,6-bisphosphate <=> Glycerone phosphate + D-Glyceraldehyde 3-phosphate (R01068, EC 4.1.2.13). Catalysed by fructose-bisphosphate aldolase, class I: XOO3212.
- D-Fructose 1,6-bisphosphate => D-Fructose 6-phosphate. D-Fructose 1,6-bisphosphate + H2O <=> D-Fructose 6-phosphate + Orthophosphate (R00762, EC 3.1.3.11). Catalysed by fructose-1,6-bisphosphatase I: XOO0016.
- D-Fructose 6-phosphate => D-Fructose 1,6-bisphosphate. ATP + D-Fructose 6-phosphate <=> ADP + D-Fructose 1,6-bisphosphate (R00756, EC 2.7.1.11). Catalysed by ATP-dependent phosphofructokinase / diphosphate-dependent phosphofructokinase: XOO0878.
- L-Serine => 5,10-Methylenetetrahydromethanopterin. L-Serine + 5,6,7,8-Tetrahydromethanopterin <=> 5,10-Methylenetetrahydromethanopterin + Glycine + H2O (R09099, EC 2.1.2.1). Catalysed by glycine hydroxymethyltransferase: XOO3639.
- 2-Phospho-D-glycerate <=> 3-Phospho-D-glycerate (R01518, EC 5.4.2.11). Catalysed by 2,3-bisphosphoglycerate-dependent phosphoglycerate mutase: XOO1362.
- Pyruvate => Phosphoenolpyruvate. ATP + Pyruvate + H2O <=> AMP + Phosphoenolpyruvate + Orthophosphate (R00199, EC 2.7.9.2). Catalysed by pyruvate, water dikinase: XOO2079.
- Formaldehyde <=> S-(Hydroxymethyl)glutathione. Glutathione + Formaldehyde <=> S-(Hydroxymethyl)glutathione (R06982, EC 4.4.1.22). Catalysed by S-(hydroxymethyl)glutathione synthase: XOO3646.
- S-(Hydroxymethyl)glutathione => S-Formylglutathione. S-(Hydroxymethyl)glutathione + NAD+ <=> S-Formylglutathione + NADH + H+ (R06983, EC 1.1.1.284). Catalysed by S-(hydroxymethyl)glutathione dehydrogenase / alcohol dehydrogenase: XOO3647.
- S-Formylglutathione => Formate. S-Formylglutathione + H2O <=> Formate + Glutathione (R00527, EC 3.1.2.12). Catalysed by S-formylglutathione hydrolase: XOO3645.

Compounds on the reference map, across all species
CO2; Pyruvate; Acetyl-CoA; Acetate; Oxaloacetate; Glycine; Glyoxylate; Formate; L-Serine; Formaldehyde; Phosphoenolpyruvate; L-Tyrosine; D-Fructose 6-phosphate; Tetrahydrofolate; Glycerone phosphate; D-Glyceraldehyde 3-phosphate; Methanol; 5,10-Methylenetetrahydrofolate; (S)-Malate; Hydroxypyruvate; Glycerone; 3-Phospho-D-glycerate; D-Ribulose 5-phosphate; Methylamine; Acetyl phosphate; D-Xylulose 5-phosphate; CO; D-Glycerate; 2-Oxoadipate; D-Fructose 1,6-bisphosphate; Tyramine; Dimethylamine; Trimethylamine; Sulfoacetaldehyde; 2-Phospho-D-glycerate; Methanofuran; Coenzyme F420; Formylmethanofuran; O-Phospho-L-serine; S-Formylglutathione; N-Methyl-L-glutamate; Reduced coenzyme F420; Trimethylamine N-oxide; 5,6,7,8-Tetrahydromethanopterin; 5-Formyl-5,6,7,8-tetrahydromethanopterin; Methane; 3-Phosphonooxypyruvate; Coenzyme M; 2-(Methylthio)ethanesulfonate; 5,10-Methenyltetrahydromethanopterin; L-Malyl-CoA; 5,10-Methylenetetrahydromethanopterin; 5-Methyl-5,6,7,8-tetrahydromethanopterin; Coenzyme B; 5-Amino-6-(1-D-ribitylamino)uracil; Coenzyme M 7-mercaptoheptanoylthreonine-phosphate heterodisulfide; 3-Sulfopyruvate; D-arabino-Hex-3-ulose 6-phosphate; (2R)-O-Phospho-3-sulfolactate; (2R)-3-Sulfolactate; S-(Hydroxymethyl)glutathione; (R)-(Homo)2-citrate; 2-Oxopimelate; 2-Oxosuberate; 7-Oxoheptanoic acid; 7-Mercaptoheptanoic acid; 7-Mercaptoheptanoylthreonine; (-)-threo-Iso(homo)2-citrate; (R)-(Homo)3-citrate; (-)-threo-Iso(homo)3-citrate; 5-Methyl-H4SPT; Tetrahydrosarcinapterin; Coenzyme F420-3; Coenzyme F420-1; Coenzyme F420-0; 7,8-Didemethyl-8-hydroxy-5-deazariboflavin; (2S)-Lactyl-2-diphospho-5'-guanosine; (2S)-2-Phospholactate; cis-(Homo)2-aconitate; cis-(Homo)3-aconitate; gamma-Glutamyltyramine; (5-Formylfuran-3-yl)methyl phosphate; [5-(Aminomethyl)furan-3-yl]methyl phosphate; [5-(Aminomethyl)furan-3-yl]methyl diphosphate; (4-{4-[2-(gamma-L-Glutamylamino)ethyl]phenoxymethyl}furan-2-yl)methanamine; 5-Amino-5-(4-hydroxybenzyl)-6-(D-ribitylimino)-5,6-dihydrouracil; Dehydro coenzyme F420-0; Enolpyruvoyl-2-diphospho-5'-guanosine

Related pathways
- Glycolysis / Gluconeogenesis; Pentose phosphate pathway; Glycine, serine and threonine metabolism; Lysine biosynthesis; Glyoxylate and dicarboxylate metabolism; Other carbon fixation pathways; Riboflavin metabolism; Folate biosynthesis; Nitrogen metabolism; Sulfur metabolism
